Pathway: Thiamine metabolism - Bacillus thuringiensis serovar kurstaki YBT-1520
KEGG pathway bthr00730
Organism: Bacillus thuringiensis serovar kurstaki YBT-1520 (Prokaryotes > Bacteria > Bacilli > Bacillus)
Projected from a reference pathway through KEGG orthologs, so not all of it need apply to this organism.
Only part of this genome's gene assignments is listed here.
Class: Metabolism > Metabolism of cofactors and vitamins

## Thiamine salvage pathway, HMP/HET => TMP (module M00899, complete in this genome)
1) 5-(2-Hydroxyethyl)-4-methylthiazole => 4-Methyl-5-(2-phosphooxyethyl)thiazole. ATP + 5-(2-Hydroxyethyl)-4-methylthiazole <=> ADP + 4-Methyl-5-(2-phosphooxyethyl)thiazole (R04448, EC 2.7.1.50). Catalysed by hydroxyethylthiazole kinase: YBT1520_02485.
2) New starting compound: 4-Amino-5-hydroxymethyl-2-methylpyrimidine => 4-Amino-2-methyl-5-(phosphooxymethyl)pyrimidine. Reaction R03471.
3) 4-Amino-2-methyl-5-(phosphooxymethyl)pyrimidine => 4-Amino-5-hydroxymethyl-2-methylpyrimidine diphosphate. Reaction R04509.
4) 4-Amino-5-hydroxymethyl-2-methylpyrimidine diphosphate + 4-Methyl-5-(2-phosphooxyethyl)thiazole => Thiamin monophosphate. 4-Amino-5-hydroxymethyl-2-methylpyrimidine diphosphate + 4-Methyl-5-(2-phosphooxyethyl)thiazole <=> Diphosphate + Thiamin monophosphate (R03223, EC 2.5.1.3). Catalysed by thiamine-phosphate pyrophosphorylase: thiE (YBT1520_02490).

## Further reactions
Adenylyl-[sulfur-carrier protein] => Thiocarboxy-[sulfur-carrier protein]. [Enzyme]-S-sulfanylcysteine + Adenylyl-[sulfur-carrier protein] + Reduced acceptor <=> AMP + Thiocarboxy-[sulfur-carrier protein] + [Enzyme]-cysteine + Acceptor (R07461, EC 2.8.1.4). Catalysed by tRNA uracil 4-sulfurtransferase: YBT1520_24545.
1-Deoxy-D-xylulose 5-phosphate + Iminoglycine + Thiocarboxy-[sulfur-carrier protein] => 2-[(2R,5Z)-2-Carboxy-4-methylthiazol-5(2H)-ylidene]ethyl phosphate. 1-Deoxy-D-xylulose 5-phosphate + Iminoglycine + Thiocarboxy-[sulfur-carrier protein] <=> 2-[(2R,5Z)-2-Carboxy-4-methylthiazol-5(2H)-ylidene]ethyl phosphate + Sulfur-carrier protein + 2 H2O (R10247, EC 2.8.1.10). Catalysed by thiazole synthase: thiG (YBT1520_04295).
4-Amino-5-hydroxymethyl-2-methylpyrimidine diphosphate + 2-(2-Carboxy-4-methylthiazol-5-yl)ethyl phosphate => Thiamin monophosphate. 4-Amino-5-hydroxymethyl-2-methylpyrimidine diphosphate + 2-(2-Carboxy-4-methylthiazol-5-yl)ethyl phosphate <=> Thiamin monophosphate + Diphosphate + CO2 (R10712, EC 2.5.1.3). Catalysed by thiamine-phosphate pyrophosphorylase: thiE.
Thiamin monophosphate => Thiamine. Thiamin monophosphate + H2O <=> Thiamine + Orthophosphate (R02135, EC 3.1.3.1). Catalysed by alkaline phosphatase: YBT1520_14675, YBT1520_23075.
Thiamine => Thiamin diphosphate. ATP + Thiamine <=> AMP + Thiamin diphosphate (R00619, EC 2.7.6.2). Catalysed by thiamine pyrophosphokinase: YBT1520_20505.
Thiamin diphosphate => Thiamin triphosphate. Thiamin diphosphate + ADP <=> Thiamin triphosphate + AMP (R11319, EC 2.7.4.3). Catalysed by adenylate kinase: adk (YBT1520_00640).
Thiamine => 4-Amino-5-hydroxymethyl-2-methylpyrimidine + 5-(2-Hydroxyethyl)-4-methylthiazole. Thiamine + H2O <=> 4-Amino-5-hydroxymethyl-2-methylpyrimidine + 5-(2-Hydroxyethyl)-4-methylthiazole + H+ (R02133, EC 3.5.99.2). Catalysed by thiaminase (transcriptional activator TenA): YBT1520_04260.
4-Amino-5-aminomethyl-2-methylpyrimidine => 4-Amino-5-hydroxymethyl-2-methylpyrimidine. 4-Amino-5-aminomethyl-2-methylpyrimidine + H2O <=> 4-Amino-5-hydroxymethyl-2-methylpyrimidine + Ammonia (R09993, EC 3.5.99.2). Catalysed by thiaminase (transcriptional activator TenA): YBT1520_04260.
D-Glyceraldehyde 3-phosphate + Pyruvate => 1-Deoxy-D-xylulose 5-phosphate. Pyruvate + D-Glyceraldehyde 3-phosphate <=> 1-Deoxy-D-xylulose 5-phosphate + CO2 (R05636, EC 2.2.1.7). Catalysed by 1-deoxy-D-xylulose-5-phosphate synthase: YBT1520_22215.

## Modules complete in this genome
Thiamine salvage pathway, HMP/HET => TMP (M00899)
